Taurine and hypotaurine metabolism in Escherichia coli O17:K52:H18 (strain UMN026 / ExPEC)
Subsystem of Path2Models BMID000000141933, a genome-scale metabolic model of Escherichia coli O17:K52:H18 (strain UMN026 / ExPEC). It holds 8 reactions and 12 genes.
The model assigns no subsystems; reactions are grouped by the KEGG pathway of their KEGG reaction, so a group may be only a fragment of its pathway. Arrows are two-way because the pipeline did not curate directions.

reaction | equation | compartment | EC | gene rule | PMID
MNXR4502_i: acetyl-CoA:phosphate acetyltransferase | CoA + acetyl phosphate(2-) ⇌ acetyl-CoA(4-) + phosphate | intracellular | 2.3.1.8 | ECUMN_2636 or ECUMN_2770 | -
MNXR3211_i: 3-Sulfo-L-alanine carboxy-lyase (taurine-forming) | H(+) + L-cysteate(1-) ⇌ CO(2) + taurine | intracellular | 4.1.1.-, 4.1.1.15, 4.1.1.29 | ECUMN_1747 or ECUMN_4018 | -
MNXR4987_i: Taurine, 2-oxoglutarate:O2 oxidoreductase (sulfite-forming) | CO(2) + ammonioacetaldehyde + succinate(2-) + HSO(3)(-) ⇌ 2-oxoglutarate + taurine + dioxygen | intracellular | 1.14.11.17 | ECUMN_0408 | -
MNXR32818_i: L-glutamate:NAD+ oxidoreductase (deaminating) | H2O + NAD(+) + L-glutamate ⇌ H(+) + NADH(2-) + NH4(+) + 2-oxoglutarate | intracellular | 1.4.1.2, 1.4.1.3, 1.4.1.4 | ECUMN_2049 or ECUMN_1122 or ECUMN_3692 or ECUMN_3693 | -
MNXR621_i: L-Alanine:NAD+ oxidoreductase (deaminating) | H2O + L-alanine zwitterion + NAD(+) ⇌ H(+) + NADH(2-) + NH4(+) + pyruvate | intracellular | 1.4.1.1 | ECUMN_2629 | -
MNXR59275_i: (5-L-glutamyl)-peptide:taurine 5-glutamyltransferase | taurine + (5-L-Glutamyl)-peptide ⇌ a peptide + 5-Glutamyl-taurine | intracellular | 2.3.2.2 | ECUMN_3909 | -
MNXR215_i: 3-Sulfino-L-alanine carboxy-lyase | H(+) + 3-sulfino-L-alanine ⇌ CO(2) + hypotaurine zwitterion | intracellular | 4.1.1.15, 4.1.1.29 | ECUMN_1747 or ECUMN_4018 | -
MNXR390_i: ATP:acetate phosphotransferase | acetyl phosphate(2-) + ADP ⇌ acetate + ATP | intracellular | 2.7.2.1, 2.7.2.15 | ECUMN_2635 | -

Genes: ECUMN_0408, ECUMN_2636, ECUMN_2770, ECUMN_1747, ECUMN_4018, ECUMN_3909, ECUMN_2635, ECUMN_2049, ECUMN_1122, ECUMN_3692, ECUMN_3693, ECUMN_2629